One subsystem of Path2Models BMID000000141347, a genome-scale metabolic model of Idiomarina loihiensis (strain ATCC BAA-735 / DSM 15497 / L2-TR): 1 reaction and 2 genes.
The model assigns no subsystems; reactions are grouped by the KEGG pathway of their KEGG reaction, so a group may be only a fragment of its pathway. Arrows are two-way because the pipeline did not curate directions.

- CoA + 3-oxo-3-phenylpropionyl-CoA <=> acetyl-CoA(4-) + benzoyl-CoA in the intracellular. R05506 (EC 2.3.1.-, 2.3.1.16), encoded by fadA or fadI. KEGG R05506.

Genes: fadA, fadI

Subsystem: Ethylbenzene degradation